# Biosynthesis of nucleotide sugars - Arcobacter iocasae
KEGG pathway aie01250
Organism: Arcobacter iocasae (Prokaryotes > Bacteria > Campylobacterota > Arcobacter)
Derived from the reference map by orthology, which does not show that the pathway is active here.
Only part of this genome's gene assignments is listed here.
Class: Pathway map

## ADP-LDmanHep biosynthesis, sedoheptulose-7P => ADP-LDmanHep (module M00064, complete in this genome)
Step 1: Sedoheptulose 7-phosphate <=> D-glycero-beta-D-manno-Heptose 7-phosphate (R05645, EC 5.3.1.28). Catalysed by D-sedoheptulose 7-phosphate isomerase: gmhA (LXN10_11265).
Step 2: D-glycero-beta-D-manno-Heptose 7-phosphate => D-glycero-beta-D-manno-Heptose 1,7-bisphosphate. ATP + D-glycero-beta-D-manno-Heptose 7-phosphate <=> ADP + D-glycero-beta-D-manno-Heptose 1,7-bisphosphate (R05646, EC 2.7.1.167). Catalysed by D-beta-D-heptose 7-phosphate kinase / D-beta-D-heptose 1-phosphate adenosyltransferase: rfaE1 (LXN10_11260).
Step 3: D-glycero-beta-D-manno-Heptose 1,7-bisphosphate => D-glycero-beta-D-manno-Heptose 1-phosphate. D-glycero-beta-D-manno-Heptose 1,7-bisphosphate + H2O <=> D-glycero-beta-D-manno-Heptose 1-phosphate + Orthophosphate (R05647, EC 3.1.3.82). Catalysed by D-glycero-D-manno-heptose 1,7-bisphosphate phosphatase: gmhB (LXN10_11245).
Step 4: D-glycero-beta-D-manno-Heptose 1-phosphate => ADP-D-glycero-beta-D-manno-heptose. ATP + D-glycero-beta-D-manno-Heptose 1-phosphate <=> Diphosphate + ADP-D-glycero-beta-D-manno-heptose (R05644, EC 2.7.7.70). Catalysed by D-beta-D-heptose 7-phosphate kinase / D-beta-D-heptose 1-phosphate adenosyltransferase: rfaE1.
Step 5: ADP-D-glycero-beta-D-manno-heptose <=> ADP-L-glycero-beta-D-manno-heptose (R05176, EC 5.1.3.20). Catalysed by ADP-L-glycero-D-manno-heptose 6-epimerase: rfaD (LXN10_11255).

## UDP-MurNAc biosynthesis, Fru-6P => UDP-MurNAc (module M00995, complete in this genome)
Step 1: D-Fructose 6-phosphate => D-Glucosamine 6-phosphate. L-Glutamine + D-Fructose 6-phosphate <=> L-Glutamate + D-Glucosamine 6-phosphate (R00768, EC 2.6.1.16). Catalysed by glutamine---fructose-6-phosphate transaminase (isomerizing): glmS (LXN10_09965).
Step 2: D-Glucosamine 6-phosphate => alpha-D-Glucosamine 1-phosphate. alpha-D-Glucosamine 1-phosphate <=> D-Glucosamine 6-phosphate (R02060, EC 5.4.2.10). Catalysed by phosphoglucosamine mutase: glmM (LXN10_08100).
Step 3: alpha-D-Glucosamine 1-phosphate => N-Acetyl-alpha-D-glucosamine 1-phosphate. Acetyl-CoA + alpha-D-Glucosamine 1-phosphate <=> CoA + N-Acetyl-alpha-D-glucosamine 1-phosphate (R05332, EC 2.3.1.157). Catalysed by bifunctional UDP-N-acetylglucosamine pyrophosphorylase / glucosamine-1-phosphate N-acetyltransferase: glmU (LXN10_05400).
Step 4: N-Acetyl-alpha-D-glucosamine 1-phosphate => UDP-N-acetyl-alpha-D-glucosamine. UTP + N-Acetyl-alpha-D-glucosamine 1-phosphate <=> Diphosphate + UDP-N-acetyl-alpha-D-glucosamine (R00416, EC 2.7.7.23). Catalysed by bifunctional UDP-N-acetylglucosamine pyrophosphorylase / glucosamine-1-phosphate N-acetyltransferase: glmU.
Step 5: UDP-N-acetyl-alpha-D-glucosamine => UDP-N-acetyl-3-(1-carboxyvinyl)-D-glucosamine. Phosphoenolpyruvate + UDP-N-acetyl-alpha-D-glucosamine <=> UDP-N-acetyl-3-(1-carboxyvinyl)-D-glucosamine + Orthophosphate (R00660, EC 2.5.1.7). Catalysed by UDP-N-acetylglucosamine 1-carboxyvinyltransferase: murA (LXN10_02165).
Step 6: UDP-N-acetyl-3-(1-carboxyvinyl)-D-glucosamine => UDP-N-acetylmuramate. Reaction R03191 or R03192.

## CMP-KDO biosynthesis, ribulose-5P => CMP-KDO (module M00063, complete in this genome)
Step 1: D-Ribulose 5-phosphate => D-Arabinose 5-phosphate. Reaction R01530.
Step 2: D-Arabinose 5-phosphate => 3-Deoxy-D-manno-octulosonate 8-phosphate. 3-Deoxy-D-manno-octulosonate 8-phosphate + Orthophosphate <=> Phosphoenolpyruvate + D-Arabinose 5-phosphate + H2O (R03254, EC 2.5.1.55). Catalysed by 2-dehydro-3-deoxyphosphooctonate aldolase (KDO 8-P synthase): kdsA (LXN10_02140).
Step 3: 3-Deoxy-D-manno-octulosonate 8-phosphate => 3-Deoxy-D-manno-octulosonate. Reaction R03350.
Step 4: 3-Deoxy-D-manno-octulosonate => CMP-3-deoxy-D-manno-octulosonate. CTP + 3-Deoxy-D-manno-octulosonate <=> Diphosphate + CMP-3-deoxy-D-manno-octulosonate (R03351, EC 2.7.7.38). Catalysed by 3-deoxy-manno-octulosonate cytidylyltransferase (CMP-KDO synthetase): kdsB (LXN10_14810).

## UDP-Glc biosynthesis, Glc => UDP-Glc (module M00549, partly present)
Step 1: alpha-D-Glucose => alpha-D-Glucose 6-phosphate. Reaction R01786 or R02189.
Step 2: alpha-D-Glucose 6-phosphate => D-Glucose 1-phosphate. D-Glucose 1-phosphate <=> alpha-D-Glucose 6-phosphate (R00959, EC 5.4.2.2). Catalysed by phosphoglucomutase: pgm (LXN10_07705).
Step 3: D-Glucose 1-phosphate => UDP-glucose. UTP + D-Glucose 1-phosphate <=> Diphosphate + UDP-glucose (R00289, EC 2.7.7.9). Catalysed by UTP--glucose-1-phosphate uridylyltransferase: galU (LXN10_07680), galU (LXN10_08385).

## GDP-DDmanHep biosynthesis, sedoheptulose-7P => GDP-DDmanHep (module M01028, partly present)
Step 1: Sedoheptulose 7-phosphate <=> D-glycero-alpha-D-manno-Heptose 7-phosphate (R09769, EC 5.3.1.28). Catalysed by D-sedoheptulose 7-phosphate isomerase: gmhA.
Step 2: D-glycero-alpha-D-manno-Heptose 7-phosphate => D-glycero-alpha-D-manno-Heptose 1,7-bisphosphate. Reaction R09770.
Step 3: D-glycero-alpha-D-manno-Heptose 1,7-bisphosphate => D-glycero-alpha-D-manno-Heptose 1-phosphate. D-glycero-alpha-D-manno-Heptose 1,7-bisphosphate + H2O <=> D-glycero-alpha-D-manno-Heptose 1-phosphate + Orthophosphate (R09771, EC 3.1.3.83). Catalysed by D-glycero-D-manno-heptose 1,7-bisphosphate phosphatase: gmhB.
Step 4: D-glycero-alpha-D-manno-Heptose 1-phosphate => GDP-D-glycero-alpha-D-manno-heptose. Reaction R09772.

## Further reactions
UDP-N-acetyl-alpha-D-glucosamine => UDP-2-acetamido-2,6-dideoxy-beta-L-arabino-hexos-4-ulose. UDP-N-acetyl-alpha-D-glucosamine <=> UDP-2-acetamido-2,6-dideoxy-beta-L-arabino-hexos-4-ulose + H2O (R09697, EC 4.2.1.115). Catalysed by UDP-N-acetylglucosamine 4,6-dehydratase: pseB (LXN10_05660).
2,4-Bis(acetamido)-2,4,6-trideoxy-beta-L-altropyranose => Pseudaminic acid. 2,4-Bis(acetamido)-2,4,6-trideoxy-beta-L-altropyranose + Phosphoenolpyruvate + H2O <=> Pseudaminic acid + Orthophosphate (R09841, EC 2.5.1.97). Catalysed by pseudaminic acid synthase: pseI (LXN10_05630).
dTDP-glucose => dTDP-4-oxo-6-deoxy-D-glucose. dTDP-glucose <=> dTDP-4-oxo-6-deoxy-D-glucose + H2O (R06513, EC 4.2.1.46). Catalysed by dTDP-glucose 4,6-dehydratase: rfbB (LXN10_03475).
GDP-mannose => GDP-4-dehydro-6-deoxy-D-mannose. GDP-mannose <=> GDP-4-dehydro-6-deoxy-D-mannose + H2O (R00888, EC 4.2.1.47). Catalysed by GDPmannose 4,6-dehydratase: LXN10_05595.
UDP-N-acetyl-alpha-D-glucosamine <=> UDP-N-acetyl-D-mannosamine (R00420, EC 5.1.3.14). Catalysed by UDP-N-acetylglucosamine 2-epimerase (non-hydrolysing): wecB (LXN10_03435).
UDP-glucose <=> UDP-alpha-D-galactose (R00291, EC 5.1.3.2). Catalysed by UDP-glucose 4-epimerase: galE (LXN10_03505).
UDP-N-acetyl-D-galactosaminuronic acid => UDP-2-acetamido-2-deoxy-alpha-D-galacturonamide. UDP-N-acetyl-D-galactosaminuronic acid + ATP + L-Glutamine + H2O <=> UDP-2-acetamido-2-deoxy-alpha-D-galacturonamide + AMP + L-Glutamate + Diphosphate (R12590, EC 6.3.5.-). Catalysed by glutamine-dependent amidotransferase: asnB (LXN10_03395).
alpha-D-Glucose 6-phosphate <=> D-Fructose 6-phosphate (R13199, EC 5.3.1.9). Catalysed by glucose-6-phosphate isomerase: LXN10_08390.

## Modules complete in this genome
CMP-KDO biosynthesis, ribulose-5P => CMP-KDO (M00063)
ADP-LDmanHep biosynthesis, sedoheptulose-7P => ADP-LDmanHep (M00064)
UDP-GlcNAc biosynthesis, prokaryotes, Fru-6P => UDP-GlcNAc (M00909)
UDP-MurNAc biosynthesis, Fru-6P => UDP-MurNAc (M00995)
GDP-D-Rha4NAc biosynthesis, GDP-Man => GDP-D-Rha4N => GDP-D-Rha4NAc (M01020)
